Pathway: Nitrogen cycle - Pseudomonas defluvii
KEGG pathway pdeu01310
Organism: Pseudomonas defluvii (Prokaryotes > Bacteria > other Gammaproteobacteria > Pseudomonas)
The steps and any description are KEGG's general ones. This genome's genes are matched to them by orthology.
Only part of this genome's gene assignments is listed here.
Class: Pathway map

Reactions:
  Nitrite => Ammonia. Ammonia + 3 NAD+ + 2 H2O <=> Nitrite + 3 NADH + 3 H+ (R00787, EC 1.7.1.15). Catalysed by nitrite reductase (NADH) large subunit: nirB (QEP73_22920); nitrite reductase (NADH) small subunit: nirD (QEP73_22915).
